iPfal17 (maureencarey/paradigm): Transport cofactor
Organism: an organism or community that the file does not name
9 reactions and 1 gene.

1. NACUP
   Nicotinate [extracellular] => Nicotinate [cytoplasm]

2. Pantothenate reversible transport via proton symport (PNTOt2)
   H [extracellular] + R_Pantothenate [extracellular] <=> H [cytoplasm] + R_Pantothenate [cytoplasm]
   Genes: PF11_0059

3. Pyridoxamine transport via diffusion (PYDAMtr)
   Pyridoxamine [extracellular] <=> Pyridoxamine [cytoplasm]

4. Pyridoxine transport via diffusion (PYDXNtr)
   Pyridoxine [extracellular] <=> Pyridoxine [cytoplasm]

5. Pyridoxal transport via diffusion (PYDXtr)
   Pyridoxal [extracellular] <=> Pyridoxal [cytoplasm]

6. Riboflavin transport in via proton symport (RIBFLVt2)
   H [extracellular] + Riboflavin [extracellular] => H [cytoplasm] + Riboflavin [cytoplasm]

7. Thiamine transport in via proton  antiport (THMt3)
   H [cytoplasm] + Thiamin [extracellular] <=> H [extracellular] + Thiamin [cytoplasm]

8. EX nicotinamide2 (EX_nicotinamide2)
   Nicotinamide [extracellular] => Nicotinamide [cytoplasm]

9. EX folate2 (EX_folate2)
   6 hydroxymethyl dihydropterin [extracellular] <=> 6 hydroxymethyl dihydropterin [cytoplasm]